De Novo Triacylglycerol Biosynthesis TG(a-21:0/17:0/19:0) (SMP0038047, PW038951)

Organism: Homo sapiens
Category: Metabolic

Summary:
A triglyceride (TG, triacylglycerol, TAG, or triacylglyceride) is an ester derived from glycerol and three fatty acids. Triglycerides are the main constituents of body fat in humans and other animals, as well as vegetable fat. They are also present in the blood to enable the bidirectional transference of adipose fat and blood glucose from the liver, and are a major component of human skin oils. (Wikipedia) De novo biosynthesis of triglycerides is also known as the phosphatidic acid pathway, and it is mainly associated with the liver and adipose tissue. All membrane-localized enzymes are coloured dark green in the image. First, dihydroxyacetone phosphate (or glycerone phosphate) from glycolysis is used by the cytosolic enzyme glycerol-3-phosphate dehydrogenase [NAD(+)] to synthesize sn-glycerol 3-phosphate. Second, the mitochondrial outer membrane enzyme glycerol-3-phosphate acyltransferase esterifies an acyl-group to the sn-1 position of sn-glycerol 3-phosphate to form 1-acyl-sn-glycerol 3-phosphate (lysophosphatidic acid or LPA). The next three steps are localized to the endoplasmic reticulum membrane. The enzyme 1-acyl-sn-glycerol-3-phosphate acyltransferase converts LPA into phosphatidic acid (1,2-diacyl-sn-glycerol 3-phosphate) by esterifying an acyl-group to the sn-2 position of the glycerol backbone. Next, magnesium-dependent phosphatidate phosphatase catalyzes the conversion of phosphatidic acid into diacylglycerol. Last, the enzyme diacylglycerol O-acyltransferase synthesizes triacylglycerol from diacylglycerol and a fatty acyl-CoA.

Reactions:
1. NADH + Dihydroxyacetone phosphate + Hydrogen Ion => NAD + Glycerol 3-phosphate; catalyst: Glycerol-3-phosphate dehydrogenase [NAD(+)], cytoplasmic (GPD1)
2. Anteisoheneicosanoyl-CoA + Glycerol 3-phosphate => Coenzyme A + LPA(a-21:0/0:0); catalyst: Glycerol-3-phosphate acyltransferase 1, mitochondrial (GPAM)
3. Heptadecanoyl-CoA + LPA(a-21:0/0:0) => Coenzyme A + PA(a-21:0/17:0); catalyst: 1-acyl-sn-glycerol-3-phosphate acyltransferase alpha (AGPAT1)
4. Water + PA(a-21:0/17:0) => DG(a-21:0/17:0/0:0) + Phosphate; catalyst: Phosphatidate phosphatase LPIN1 (LPIN1)
5. Nonadecanoyl-CoA + DG(a-21:0/17:0/0:0) => Coenzyme A + TG(a-21:0/17:0/19:0); catalyst: Diacylglycerol O-acyltransferase 1 (DGAT1)

Linked pathways:
Glycolysis via Dihydroxyacetone phosphate

Proteins:
Glycerol-3-phosphate acyltransferase 1, mitochondrial (GPAM, Q9HCL2); Glycerol-3-phosphate dehydrogenase [NAD(+)], cytoplasmic (GPD1, P21695); 1-acyl-sn-glycerol-3-phosphate acyltransferase alpha (AGPAT1, Q99943); Diacylglycerol O-acyltransferase 1 (DGAT1, O75907); Phosphatidate phosphatase LPIN1 (LPIN1, Q14693)

Metabolites:
Anteisoheneicosanoyl-CoA; Coenzyme A; DG(a-21:0/17:0/0:0); Dihydroxyacetone phosphate; Glycerol 3-phosphate; Heptadecanoyl-CoA; Hydrogen Ion; LPA(a-21:0/0:0); NAD; NADH; Nonadecanoyl-CoA; PA(a-21:0/17:0); Phosphate; TG(a-21:0/17:0/19:0); Water

References:
PMID 18238778, PMID 21873652, PMID 16214399, PMID 8944226, PMID 24549054, PMID 7772607, PMID 14702039, PMID 17974005